Cardiolipin Biosynthesis CL(22:6(4Z,7Z,10Z,13Z,16Z,19Z)/14:0/18:1(9Z)/18:1(9Z)) (SMP0308720)

Organism: Mus musculus
Category: Metabolite Pathway / Metabolic

Summary
Cardiolipin (CL) is an important component of the inner mitochondrial membrane where it constitutes about 20% of the total lipid composition. It is essential for the optimal function of numerous enzymes that are involved in mitochondrial energy metabolism (Wikipedia). Cardiolipin biosynthesis occurs mainly in the mitochondria, but there also exists an alternative synthesis route for CDP-diacylglycerol that takes place in the endoplasmic reticulum. This second route may supplement this pathway. All membrane-localized enzymes are coloured dark green in the image. First, dihydroxyacetone phosphate (or glycerone phosphate) from glycolysis is used by the cytosolic enzyme glycerol-3-phosphate dehydrogenase [NAD(+)] to synthesize sn-glycerol 3-phosphate. Second, the mitochondrial outer membrane enzyme glycerol-3-phosphate acyltransferase esterifies an acyl-group to the sn-1 position of sn-glycerol 3-phosphate to form 1-acyl-sn-glycerol 3-phosphate (lysophosphatidic acid or LPA). Third, the enzyme 1-acyl-sn-glycerol-3-phosphate acyltransferase converts LPA into phosphatidic acid (PA or 1,2-diacyl-sn-glycerol 3-phosphate) by esterifying an acyl-group to the sn-2 position of the glycerol backbone. PA is then transferred to the inner mitochondrial membrane to continue cardiolipin synthesis. Fourth, magnesium-dependent phosphatidate cytidylyltransferase catalyzes the conversion of PA into CDP-diacylglycerol. Fifth, CDP-diacylglycerol--glycerol-3-phosphate 3-phosphatidyltransferase synthesizes phosphatidylglycerophosphate (PGP). Sixth, phosphatidylglycerophosphatase and protein-tyrosine phosphatase dephosphorylates PGP to form phosphatidylglycerol (PG). Last, cardiolipin synthase catalyzes the synthesis of cardiolipin by transferring a phosphatidyl group from a second CDP-diacylglycerol to PG. It requires a divalent metal cation cofactor.

References
PMID 3027100, PMID 3755721, PMID 3015943, PMID 1721057, PMID 16682971, PMID 16141072